# Cardiolipin Biosynthesis CL(18:2(9Z,12Z)/16:0/16:0/20:5(5Z,8Z,11Z,14Z,17Z)) (SMP0656653)

Organism: Rattus norvegicus
Category: Metabolite Pathway / Metabolic
Propagated by homology from SMP0216847

## Description
Cardiolipin (CL) is an important component of the inner mitochondrial membrane where it constitutes about 20% of the total lipid composition. It is essential for the optimal function of numerous enzymes that are involved in mitochondrial energy metabolism (Wikipedia). Cardiolipin biosynthesis occurs mainly in the mitochondria, but there also exists an alternative synthesis route for CDP-diacylglycerol that takes place in the endoplasmic reticulum. This second route may supplement this pathway. All membrane-localized enzymes are coloured dark green in the image. First, dihydroxyacetone phosphate (or glycerone phosphate) from glycolysis is used by the cytosolic enzyme glycerol-3-phosphate dehydrogenase [NAD(+)] to synthesize sn-glycerol 3-phosphate. Second, the mitochondrial outer membrane enzyme glycerol-3-phosphate acyltransferase esterifies an acyl-group to the sn-1 position of sn-glycerol 3-phosphate to form 1-acyl-sn-glycerol 3-phosphate (lysophosphatidic acid or LPA). Third, the enzyme 1-acyl-sn-glycerol-3-phosphate acyltransferase converts LPA into phosphatidic acid (PA or 1,2-diacyl-sn-glycerol 3-phosphate) by esterifying an acyl-group to the sn-2 position of the glycerol backbone. PA is then transferred to the inner mitochondrial membrane to continue cardiolipin synthesis. Fourth, magnesium-dependent phosphatidate cytidylyltransferase catalyzes the conversion of PA into CDP-diacylglycerol. Fifth, CDP-diacylglycerol--glycerol-3-phosphate 3-phosphatidyltransferase synthesizes phosphatidylglycerophosphate (PGP). Sixth, phosphatidylglycerophosphatase and protein-tyrosine phosphatase dephosphorylates PGP to form phosphatidylglycerol (PG). Last, cardiolipin synthase catalyzes the synthesis of cardiolipin by transferring a phosphatidyl group from a second CDP-diacylglycerol to PG. It requires a divalent metal cation cofactor.

## References
PMID 15057822, PMID 22673903, PMID 15489334, PMID 15632090